Model Exported from COBRA Toolbox (emilpaulitz/PCM): Vitamin B6 metabolism
Organism: Arabidopsis thaliana
9 reactions and 3 genes.

1. pyridoxamine-5'-phosphate:oxygen oxidoreductase (deaminating) (R00277), EC 1.4.3.5
   H2O, water + O2, oxygen + H+, proton + Pyridoxamine phosphate -> Ammonia + Hydrogen peroxide + Pyridoxal phosphate  (chloroplast)
   Genes: PPOX [At5g49970]
   Note: Imported from aragem model, gpr from Uniprot

2. pyridoxal-5'-phosphate phosphohydrolase (R00173), EC 3.1.3.74
   H2O, water + Pyridoxal phosphate <-> Orthophosphate + 2 H+, proton + Pyridoxal  (chloroplast)
   Genes: AT2G33255 [At2g33255]

3. pyridoxine:NADP+ 4-oxidoreductase (R01708), EC 1.1.1.65
   NADP+ + Pyridoxine <-> NADPH + H+, proton + Pyridoxal  (chloroplast)
   Genes: PLR1 [At5g53580]
   Note: Imported from aragem model, gpr from Uniprot

4. ATP:pyridoxal 5'-phosphotransferase (R00174), EC 2.7.1.35
   Adenosine 5-triphosphate + H+, proton + Pyridoxal -> Adenosine 5-diphosphate + Pyridoxal phosphate  (chloroplast)
   Note: Imported from aragem model, gpr from Uniprot

5. ATP:pyridoxine 5'-phosphotransferase (R01909), EC 2.7.1.35
   Adenosine 5-triphosphate + H+, proton + Pyridoxine -> Adenosine 5-diphosphate + Pyridoxine phosphate  (chloroplast)
   Note: Imported from aragem model, gpr from Uniprot

6. pyridoxine 5'-phosphate:oxygen oxidoreductase (R00278), EC 1.4.3.5
   O2, oxygen + Pyridoxine phosphate -> Hydrogen peroxide + Pyridoxal phosphate  (chloroplast)
   Genes: PPOX [At5g49970]
   Note: Imported from aragem model, gpr from Uniprot

7. pyridoxine-5'-phosphate phosphohydrolase (R01911), EC 3.1.3.74
   H2O, water + Pyridoxine phosphate -> Orthophosphate + 2 H+, proton + Pyridoxine  (chloroplast)
   Note: Imported from aragem model, gpr from Uniprot

8. ATP:pyridoxal 5'-phosphotransferase (R02493), EC 2.7.1.35
   Adenosine 5-triphosphate + H+, proton + Pyridoxamine -> Adenosine 5-diphosphate + Pyridoxamine phosphate  (chloroplast)
   Note: Imported from aragem model, gpr from Uniprot

9. pyridoxamine:oxygen oxidoreductase (deaminating) (R01710), EC 1.4.3.5
   H2O, water + O2, oxygen + H+, proton + Pyridoxamine <-> Ammonia + Hydrogen peroxide + Pyridoxal  (chloroplast)
   Genes: PPOX [At5g49970]